# Histidine metabolism - Microbacterium sp. Clip185
KEGG pathway mcli00340
Organism: Microbacterium sp. Clip185 (Prokaryotes > Bacteria > Actinomycetota > Microbacterium)
The steps and any description are KEGG's general ones. This genome's genes are matched to them by orthology.
Only part of this genome's gene assignments is listed here.
Class: Metabolism > Amino acid metabolism

Histidine biosynthesis, PRPP => histidine (module M00026, complete in this genome):
1. 5-Phospho-alpha-D-ribose 1-diphosphate <=> 1-(5-Phospho-D-ribosyl)-ATP. 1-(5-Phospho-D-ribosyl)-ATP + Diphosphate <=> ATP + 5-Phospho-alpha-D-ribose 1-diphosphate (R01071, EC 2.4.2.17). Catalysed by ATP phosphoribosyltransferase: hisG (PQV94_07665).
2. 1-(5-Phospho-D-ribosyl)-ATP => Phosphoribosyl-AMP. 1-(5-Phospho-D-ribosyl)-ATP + H2O <=> Phosphoribosyl-AMP + Diphosphate (R04035, EC 3.6.1.31). Catalysed by phosphoribosyl-ATP pyrophosphohydrolase: PQV94_07660.
3. Phosphoribosyl-AMP => 5-(5-Phospho-D-ribosylaminoformimino)-1-(5-phosphoribosyl)-imidazole-4-carboxamide. Phosphoribosyl-AMP + H2O <=> 5-(5-Phospho-D-ribosylaminoformimino)-1-(5-phosphoribosyl)-imidazole-4-carboxamide (R04037, EC 3.5.4.19). Catalysed by phosphoribosyl-AMP cyclohydrolase: hisI (PQV94_07675).
4. 5-(5-Phospho-D-ribosylaminoformimino)-1-(5-phosphoribosyl)-imidazole-4-carboxamide => N-(5'-Phospho-D-1'-ribulosylformimino)-5-amino-1-(5''-phospho-D-ribosyl)-4-imidazolecarboxamide. Reaction R04640.
5. N-(5'-Phospho-D-1'-ribulosylformimino)-5-amino-1-(5''-phospho-D-ribosyl)-4-imidazolecarboxamide => D-erythro-1-(Imidazol-4-yl)glycerol 3-phosphate. N-(5'-Phospho-D-1'-ribulosylformimino)-5-amino-1-(5''-phospho-D-ribosyl)-4-imidazolecarboxamide + L-Glutamine <=> D-erythro-1-(Imidazol-4-yl)glycerol 3-phosphate + 1-(5'-Phosphoribosyl)-5-amino-4-imidazolecarboxamide + L-Glutamate (R04558, EC 4.3.2.10). Catalysed by imidazole glycerol-phosphate synthase subunit HisH: hisH (PQV94_05470).
6. D-erythro-1-(Imidazol-4-yl)glycerol 3-phosphate => 3-(Imidazol-4-yl)-2-oxopropyl phosphate. Reaction R03457.
7. 3-(Imidazol-4-yl)-2-oxopropyl phosphate <=> L-Histidinol phosphate. Reaction R03243.
8. L-Histidinol phosphate => L-Histidinol. Reaction R03013.
9. L-Histidinol => L-Histidinal. L-Histidinol + NAD+ <=> L-Histidinal + NADH + H+ (R03012, EC 1.1.1.23). Catalysed by histidinol dehydrogenase: hisD (PQV94_06325).
10. L-Histidinal => L-Histidine. L-Histidinal + H2O + NAD+ <=> L-Histidine + NADH + H+ (R01163, EC 1.1.1.23). Catalysed by histidinol dehydrogenase: hisD.

Modules complete in this genome:
* Histidine biosynthesis, PRPP => histidine (M00026)
